Streptomycin biosynthesis in Alcanivorax borkumensis (strain SK2 / ATCC 700651 / DSM 11573)
Subsystem of Path2Models BMID000000140644, a genome-scale metabolic model of Alcanivorax borkumensis (strain SK2 / ATCC 700651 / DSM 11573). It holds 6 reactions and 11 genes.
The model assigns no subsystems; reactions are grouped by the KEGG pathway of their KEGG reaction, so a group may be only a fragment of its pathway. Arrows are two-way because the pipeline did not curate directions.

1. 1D-myo-Inositol 3-phosphate phosphohydrolase, EC 3.1.3.25
   H2O + 1D-myo-inositol 3-phosphate(2-) <=> myo-inositol + phosphate  (intracellular)
   Genes: ABO_0512

2. dTDP-6-deoxy-L-talose:NADP+ 4-oxidoreductase, EC 1.1.1.133, 1.1.1.134
   H(+) + dTDP-4-dehydro-6-deoxy-L-mannose(2-) + NADPH <=> NADP(+) + dTDP-6-deoxy-beta-L-mannose  (intracellular)
   Genes: ABO_0911 or MetaCyc_GHRI_935_MONOMER

3. dTDP-4-dehydro-6-deoxy-D-glucose 3,5-epimerase, EC 5.1.3.13
   dTDP-4-dehydro-6-deoxy-L-mannose(2-) <=> dTDP-4-dehydro-6-deoxy-alpha-D-glucose  (intracellular)
   Genes: ABO_0914 or MetaCyc_GHRI_938_MONOMER

4. dTDPglucose 4,6-hydro-lyase, EC 4.2.1.46
   H2O + dTDP-4-dehydro-6-deoxy-alpha-D-glucose <=> dTDP-alpha-D-glucose  (intracellular)
   Genes: ABO_0910 or MetaCyc_GHRI_934_MONOMER

5. dTTP:alpha-D-glucose-1-phosphate thymidylyltransferase, EC 2.7.7.24, 2.7.7.33
   H(+) + diphosphate(3-) + dTDP-alpha-D-glucose <=> H(+) + dTTP(3-) + alpha-D-glucose 1-phosphate(2-)  (intracellular)
   Genes: ABO_0913 or MetaCyc_GHRI_937_MONOMER

6. alpha-D-Glucose 1-phosphate 1,6-phosphomutase, EC 5.4.2.2, 5.4.2.5
   beta-D-glucose 6-phosphate(2-) <=> alpha-D-glucose 1-phosphate(2-)  (intracellular)
   Genes: ABO_0211 or ABO_0937